Path2Models BMID000000141414: Polyketide sugar unit biosynthesis
Organism: Legionella pneumophila serogroup 1 (strain 2300/99 Alcoy)
4 reactions and 8 genes.
The model assigns no subsystems; reactions are grouped by the KEGG pathway of their KEGG reaction, so a group may be only a fragment of its pathway. Arrows are two-way because the pipeline did not curate directions.

1. dTDP-6-deoxy-L-talose:NADP+ 4-oxidoreductase, EC 1.1.1.133, 1.1.1.134
   H(+) + dTDP-4-dehydro-6-deoxy-L-mannose(2-) + NADPH ⇌ NADP(+) + dTDP-6-deoxy-beta-L-mannose  (intracellular)
   Genes: lpa_01165 or MetaCyc_GHRR_866_MONOMER

2. dTDP-4-dehydro-6-deoxy-D-glucose 3,5-epimerase, EC 5.1.3.13
   dTDP-4-dehydro-6-deoxy-L-mannose(2-) ⇌ dTDP-4-dehydro-6-deoxy-alpha-D-glucose  (intracellular)
   Genes: lpa_01164 or MetaCyc_GHRR_865_MONOMER

3. dTDPglucose 4,6-hydro-lyase, EC 4.2.1.46
   H2O + dTDP-4-dehydro-6-deoxy-alpha-D-glucose ⇌ dTDP-alpha-D-glucose  (intracellular)
   Genes: lpa_01166 or MetaCyc_GHRR_867_MONOMER

4. dTTP:alpha-D-glucose-1-phosphate thymidylyltransferase, EC 2.7.7.24, 2.7.7.33
   H(+) + diphosphate(3-) + dTDP-alpha-D-glucose ⇌ H(+) + dTTP(3-) + alpha-D-glucose 1-phosphate(2-)  (intracellular)
   Genes: lpa_01168 or MetaCyc_GHRR_869_MONOMER

Genes: lpa_01165, MetaCyc_GHRR_866_MONOMER, lpa_01164, MetaCyc_GHRR_865_MONOMER, lpa_01166, MetaCyc_GHRR_867_MONOMER, lpa_01168, MetaCyc_GHRR_869_MONOMER